# Valine, leucine and isoleucine degradation - Methanobacterium formicicum DSM1535
KEGG pathway mfi00280
Organism: Methanobacterium formicicum DSM1535 (Prokaryotes > Archaea > Methanobacteriota > Methanobacterium)
The steps and any description are KEGG's general ones. This genome's genes are matched to them by orthology.
Only part of this genome's gene assignments is listed here.
Class: Metabolism > Amino acid metabolism

[Reactions]
* L-Leucine <=> 4-Methyl-2-oxopentanoate. L-Leucine + 2-Oxoglutarate <=> 4-Methyl-2-oxopentanoate + L-Glutamate (R01090, EC 2.6.1.42). Catalysed by branched-chain amino acid aminotransferase: ilvE (DSM1535_1335).
* Enzyme N6-(dihydrolipoyl)lysine => Enzyme N6-(lipoyl)lysine. Enzyme N6-(dihydrolipoyl)lysine + NAD+ <=> Enzyme N6-(lipoyl)lysine + NADH + H+ (R07618, EC 1.8.1.4). Catalysed by dihydrolipoyl dehydrogenase: DSM1535_0195.
* 4-Methyl-2-oxopentanoate => 3-Methylbutanoyl-CoA. 4-Methyl-2-oxopentanoate + CoA + 2 Oxidized ferredoxin <=> 3-Methylbutanoyl-CoA + CO2 + 2 Reduced ferredoxin + H+ (R08566, EC 1.2.7.7). Catalysed by 2-oxoisovalerate ferredoxin oxidoreductase alpha subunit: vorB (DSM1535_1556); 2-oxoisovalerate ferredoxin oxidoreductase beta subunit: vorA (DSM1535_1557); 2-oxoisovalerate ferredoxin oxidoreductase delta subunit: DSM1535_1555.
* Acetyl-CoA <=> Acetoacetyl-CoA. 2 Acetyl-CoA <=> CoA + Acetoacetyl-CoA (R00238, EC 2.3.1.9). Catalysed by acetyl-CoA C-acetyltransferase: DSM1535_2143.
* Acetyl-CoA + Acetoacetyl-CoA => (S)-3-Hydroxy-3-methylglutaryl-CoA. (S)-3-Hydroxy-3-methylglutaryl-CoA + CoA <=> Acetyl-CoA + H2O + Acetoacetyl-CoA (R01978, EC 2.3.3.10). Catalysed by hydroxymethylglutaryl-CoA synthase: DSM1535_2142.
* L-Valine <=> 3-Methyl-2-oxobutanoic acid. L-Valine + 2-Oxoglutarate <=> 3-Methyl-2-oxobutanoic acid + L-Glutamate (R01214, EC 2.6.1.42). Catalysed by branched-chain amino acid aminotransferase: ilvE.
* 3-Methyl-2-oxobutanoic acid => 2-Methylpropanoyl-CoA. 3-Methyl-2-oxobutanoic acid + CoA + 2 Oxidized ferredoxin <=> 2-Methylpropanoyl-CoA + CO2 + 2 Reduced ferredoxin + H+ (R07160, EC 1.2.7.7). Catalysed by 2-oxoisovalerate ferredoxin oxidoreductase alpha subunit: vorB; 2-oxoisovalerate ferredoxin oxidoreductase beta subunit: vorA; 2-oxoisovalerate ferredoxin oxidoreductase delta subunit: DSM1535_1555.
* (S)-3-Methyl-2-oxopentanoic acid => (S)-2-Methylbutanoyl-CoA. (S)-3-Methyl-2-oxopentanoic acid + CoA + 2 Oxidized ferredoxin <=> (S)-2-Methylbutanoyl-CoA + CO2 + 2 Reduced ferredoxin + H+ (R08567, EC 1.2.7.7). Catalysed by 2-oxoisovalerate ferredoxin oxidoreductase alpha subunit: vorB; 2-oxoisovalerate ferredoxin oxidoreductase beta subunit: vorA; 2-oxoisovalerate ferredoxin oxidoreductase delta subunit: DSM1535_1555.
* L-Isoleucine <=> (S)-3-Methyl-2-oxopentanoic acid. L-Isoleucine + 2-Oxoglutarate <=> (S)-3-Methyl-2-oxopentanoic acid + L-Glutamate (R02199, EC 2.6.1.42). Catalysed by branched-chain amino acid aminotransferase: ilvE.
